Steroid biosynthesis in Cupriavidus necator (strain ATCC 43291 / DSM 13513 / N-1)
Subsystem of Path2Models BMID000000140972, a genome-scale metabolic model of Cupriavidus necator (strain ATCC 43291 / DSM 13513 / N-1). It holds 3 reactions and 2 genes.
The model assigns no subsystems; reactions are grouped by the KEGG pathway of their KEGG reaction, so a group may be only a fragment of its pathway. Arrows are two-way because the pipeline did not curate directions.

reaction | equation | compartment | EC | gene rule | PMID
MNXR59177_i: farnesyl-diphosphate:farnesyl-diphosphate farnesyltransferase | 2 Farnesyl diphosphate <-> diphosphate(3-) + presqualene diphosphate | intracellular | 2.5.1.-, 2.5.1.103, 2.5.1.21, 2.5.1.96 | CNE_RS19070 or MetaCyc_GH0Z_3893_MONOMER | -
MNXR8602_i: presqualene-diphosphate diphosphate-lyase (reducing, squalene-forming) | H(+) + presqualene diphosphate + NADPH <-> diphosphate(3-) + squalene + NADP(+) | intracellular | 1.3.1.-, 1.3.1.96, 2.5.1.21 | CNE_RS19070 or MetaCyc_GH0Z_3893_MONOMER | -
MNXR4898_i: squalene,NADPH:oxygen oxidoreductase (2,3-epoxidizing) | H(+) + squalene + dioxygen + NADPH <-> (S)-2,3-epoxysqualene + H2O + NADP(+) | intracellular | 1.14.13.132, 1.14.99.7 | - | -

Genes: CNE_RS19070, MetaCyc_GH0Z_3893_MONOMER